GintestinalisAssemblageADH (maureencarey/paradigm): Fatty Acid Metabolism
Organism: an organism or community that the file does not name
16 reactions and 3 genes.
The model file names no subsystems; reactions are grouped by the subsystem or pathway that their identifiers have in BiGG, VMH, KEGG or MetaCyc, so a group may be only a fragment of its pathway.

- ATP + 8 CoA + 7 FAD + 7 H2O + Hexadecanoate (n-C16:0) + 7 NAD+ → 8 Acetyl-CoA + AMP + 7 FADH2 + 7 H+ + 7 NADH + Diphosphate in the cytoplasm. Fatty acid oxidation (n-C16:0), encoded by DHA2_152279-t26_1-p1. MetaNetX MNXR99257.
- ATP + 7 CoA + 6 FAD + 6 H2O + 6 NAD+ + Tetradecanoate (n-C14:0) → 7 Acetyl-CoA + AMP + 6 FADH2 + 6 H+ + 6 NADH + Diphosphate in the cytoplasm. Fatty acid oxidation (tetradecanoate), encoded by DHA2_152279-t26_1-p1. MetaNetX MNXR99245.
- ATP + Coniferonic acid (18:4(5Z,9Z,12Z,15Z)) + CoA → AMP + Coniferonyl-coa + H+ + Diphosphate in the cytoplasm. Coniferonic acid:CoA ligase (AMP-forming), encoded by DHA2_9062-t26_1-p1. MetaNetX MNXR96442.
- ATP + CoA + Tetradecenoate (n-C14:1) → AMP + Diphosphate + Tetradecenoyl-CoA (n-C14:1CoA) in the cytoplasm. Fatty acid  CoA ligase  tetradecenoate (EC 6.2.1.3), encoded by DHA2_9062-t26_1-p1. MetaNetX MNXR99148.
- ATP + CoA + Pinolenic acid (18:3(5Z,9Z,12Z)) → AMP + Pinolenyl-coa + Diphosphate in the cytoplasm. Pinolenic acid:CoA ligase (AMP-forming), encoded by DHA2_9062-t26_1-p1. MetaNetX MNXR102318.
- ATP + CoA + Dodecanoate (n-C12:0) → AMP + Dodecanoyl-CoA (n-C12:0CoA) + Diphosphate in the cytoplasm. Long-Chain-Fatty-Acid Coenzyme A Ligase, no gene assigned.
- 9 H+ + 3 Malonyl CoA C24H33N7O19P3S + 6 NADPH + Octadecanoate (n-C18:0) → 3 CO2 + 3 CoA + 3 H2O + 6 NADP+ + Tetracosanoate n C240 in the cytoplasm. Fatty acid synthase  n C240   lumped reaction, encoded by DHA2_88581-t26_1-p1. MetaNetX MNXR99410.
- 3 H+ + Malonyl CoA C24H33N7O19P3S + 2 NADPH + Tetracosanoate n C240 → CO2 + CoA + H2O + Hexacosanoate n C260 + 2 NADP+ in the cytoplasm. Fatty acid synthase  n C260, encoded by DHA2_88581-t26_1-p1. MetaNetX MNXR99411.
- ATP + 9 CoA + 8 FAD + 8 H2O + 8 NAD+ + Octadecanoate (n-C18:0) → 9 Acetyl-CoA + AMP + 8 FADH2 + 8 H+ + 8 NADH + Diphosphate in the cytoplasm. Fatty acid oxidation (octadecanoate), encoded by DHA2_152279-t26_1-p1. MetaNetX MNXR99259.
- H2O + Octadecanoyl-ACP (n-C18:0ACP) → Acyl carrier protein + H+ + Octadecanoate (n-C18:0) in the cytoplasm. Fatty acyl ACP hydrolase (EC 3.1.2.14), no gene assigned. MetaNetX MNXR99106.
- Acyl carrier protein + ATP + Octadecenoate (18:1(9Z)) → AMP + H+ + Cis-octadec-9-enoyl-[acyl-carrier protein] ((9Z)-n-C18:1) + Diphosphate in the cytoplasm. Long-chain-fatty-acid-[acyl-carrier-protein] ligase (18:1(9Z)), encoded by DHA2_9062-t26_1-p1. MetaNetX MNXR95137.
- Acyl carrier protein + ATP + Tetradecanoate (n-C14:0) → AMP + H+ + Myristoyl-ACP (n-C14:0ACP) + Diphosphate in the cytoplasm. Long-chain-fatty-acid-[acyl-carrier-protein] ligase (14:0) (EC 6.2.1.20), encoded by DHA2_9062-t26_1-p1. MetaNetX MNXR95138.
- Acyl carrier protein + ATP + Hexadecanoate (n-C16:0) → AMP + H+ + Palmitoyl-ACP (n-C16:0ACP) + Diphosphate in the cytoplasm. Long-chain-fatty-acid-[acyl-carrier-protein] ligase (16:0) (EC 6.2.1.20), encoded by DHA2_9062-t26_1-p1. MetaNetX MNXR95142.
- Acyl carrier protein + ATP + Hexadecenoate (n-C16:1) → AMP + H+ + Cis-hexadec-9-enoyl-[acyl-carrier protein] (n-C16:1) + Diphosphate in the cytoplasm. Long-chain-fatty-acid-[acyl-carrier-protein] ligase (16:1(9Z)), encoded by DHA2_9062-t26_1-p1. MetaNetX MNXR95143.
- Acyl carrier protein + ATP + Octadecenoate (n-C18:1) → AMP + H+ + Cis-octadec-11-enoyl-[acyl-carrier protein] (n-C18:1) + Diphosphate in the cytoplasm. Long-chain-fatty-acid-[acyl-carrier-protein] ligase (18:1(11Z)), encoded by DHA2_9062-t26_1-p1. MetaNetX MNXR95144.
- Acyl carrier protein + ATP + Octadecanoate (n-C18:0) → AMP + H+ + Octadecanoyl-ACP (n-C18:0ACP) + Diphosphate in the cytoplasm. Long-chain-fatty-acid-[acyl-carrier-protein] ligase (18:0) (EC 6.2.1.20), encoded by DHA2_9062-t26_1-p1. MetaNetX MNXR95145.

Genes: DHA2_88581-t26_1-p1, DHA2_152279-t26_1-p1, DHA2_9062-t26_1-p1